Phenylobacterium-zucineum (paromita98/RECONSTRUCTION-OF-GENOME-SCALE-METABOLIC-MODEL): docosahexaenoate biosynthesis III (6-desaturase, mammals)
Organism: Phenylobacterium zucineum
46 reactions and 4 genes.

- CoA + 3-Oxoadipyl-CoA -> Acetyl-CoA + Succinyl-CoA in the cytosol. Succinyl-CoA:acetyl-CoA C-acyltransferase (EC 2.3.1.9, 2.3.1.16), encoded by NC_011144_1_3651537_3652730 or NC_011144_1_438649_439815.
- Acetyl-CoA + Propionyl-CoA <-> CoA + 2-Methylacetoacetyl-CoA in the cytosol. acetyl-CoA:propanoyl-CoA 2-C-acetyltransferase (EC 2.3.1.9, 2.3.1.16), encoded by NC_011144_1_3651537_3652730 or NC_011144_1_438649_439815.
- Acetyl-CoA + Butyryl-CoA <-> CoA + 3-Oxohexanoyl-CoA in the cytosol. butanoyl-CoA:acetyl-CoA C-butanoyltransferase (EC 2.3.1.9, 2.3.1.16), encoded by NC_011144_1_3651537_3652730 or NC_011144_1_438649_439815.
- Acetyl-CoA + Octanoyl-CoA <-> CoA + 3-Oxodecanoyl-CoA in the cytosol. Octanoyl-CoA:acetyl-CoA C-acyltransferase (EC 2.3.1.9, 2.3.1.16), encoded by NC_011144_1_3651537_3652730 or NC_011144_1_438649_439815.
- Acetyl-CoA + Myristoyl-CoA <-> CoA + 3-Oxopalmitoyl-CoA in the cytosol. myristoyl-CoA:acetylCoA C-myristoyltransferase (EC 2.3.1.9, 2.3.1.16), encoded by NC_011144_1_3651537_3652730 or NC_011144_1_438649_439815.
- Acetyl-CoA + Decanoyl-CoA <-> CoA + 3-Oxododecanoyl-CoA in the cytosol. Decanoyl-CoA:acetyl-CoA C-acyltransferase (EC 2.3.1.9, 2.3.1.16), encoded by NC_011144_1_3651537_3652730 or NC_011144_1_438649_439815.
- Acetyl-CoA + Hexanoyl-CoA <-> CoA + 3-Oxooctanoyl-CoA in the cytosol. Hexanoyl-CoA:acetyl-CoA C-acyltransferase (EC 2.3.1.9, 2.3.1.16), encoded by NC_011144_1_3651537_3652730 or NC_011144_1_438649_439815.
- CoA + Benzoyl acetyl-CoA <-> H+ + Acetyl-CoA + Benzoyl-CoA in the cytosol. rxn03796 (EC 2.3.1.9, 2.3.1.16), encoded by NC_011144_1_3651537_3652730 or NC_011144_1_438649_439815.
- Acetyl-CoA + Acyl-CoA <-> CoA + 3-Oxoacyl-CoA in the cytosol. Acyl-CoA:acetyl-CoA C-acyltransferase (EC 2.3.1.9, 2.3.1.16), encoded by NC_011144_1_3651537_3652730 or NC_011144_1_438649_439815.
- Acetyl-CoA + Lauroyl-CoA <-> CoA + 3-Oxotetradecanoyl-CoA in the cytosol. Lauroyl-CoA:acetyl-CoA C-acyltransferase (EC 2.3.1.9, 2.3.1.16), encoded by NC_011144_1_3651537_3652730 or NC_011144_1_438649_439815.
- Acetyl-CoA + OPC6-CoA <-> CoA + 3-Oxo-OPC8-CoA in the cytosol. rxn07681 (EC 2.3.1.9, 2.3.1.16), encoded by NC_011144_1_3651537_3652730 or NC_011144_1_438649_439815.
- Acetyl-CoA + OPC4-CoA <-> CoA + 3-Oxo-OPC6-CoA in the cytosol. rxn07685 (EC 2.3.1.9, 2.3.1.16), encoded by NC_011144_1_3651537_3652730 or NC_011144_1_438649_439815.
- Acetyl-CoA + (+)-7-Isojasmonic acid CoA <-> CoA + 3-Oxo-OPC4-CoA in the cytosol. rxn07689 (EC 2.3.1.9, 2.3.1.16), encoded by NC_011144_1_3651537_3652730 or NC_011144_1_438649_439815.
- Acetyl-CoA + (4Z,7Z,10Z,13Z,16Z,19Z)-Docosahexaenoyl-CoA <-> CoA + (6Z,9Z,12Z,15Z,18Z,21Z)-3-Oxotetracosahexa-6,9,12,15,18,21-enoyl-CoA in the cytosol. rxn07727 (EC 2.3.1.9, 2.3.1.16), encoded by NC_011144_1_3651537_3652730 or NC_011144_1_438649_439815.
- Acetyl-CoA + (4Z,7Z,10Z,13Z,16Z)-Docosapentaenoyl-CoA <-> CoA + (6Z,9Z,12Z,15Z,18Z)-3-Oxotetracosapenta-6,9,12,15,18-enoyl-CoA in the cytosol. rxn07743 (EC 2.3.1.9, 2.3.1.16), encoded by NC_011144_1_3651537_3652730 or NC_011144_1_438649_439815.
- CoA + 7-Methyl-3-oxo-6-octenoyl-CoA <-> Acetyl-CoA + 5-Methylhex-4-enoyl-CoA in the cytosol. 7-methyl-3-oxo-6-octenoyl-CoA:acetyl-CoA C-acyltransferase (EC 2.3.1.9, 2.3.1.16), encoded by NC_011144_1_3651537_3652730 or NC_011144_1_438649_439815.
- CoA + 5-Methyl-3-oxo-4-hexenoyl-CoA <-> H+ + Acetyl-CoA + Dimethylacryloyl-CoA in the cytosol. 3-methylcrotonyl-CoA:acetyl-CoA C-acyltransferase (EC 2.3.1.9, 2.3.1.16), encoded by NC_011144_1_3651537_3652730 or NC_011144_1_438649_439815.
- 3-Hydroxyisovaleryl-CoA <-> H+ + H2O + Dimethylacryloyl-CoA in the cytosol. 3-Hydroxyisopentyl-CoA hydro-lyase (EC 4.2.1.17), encoded by NC_011144_1_3649514_3651364.
- 3-Hydroxypropanoyl-CoA <-> H2O + Acrylyl-CoA in the cytosol. 3-Hydroxypropionyl-CoA hydro-lyase (EC 4.2.1.17), encoded by NC_011144_1_3649514_3651364.
- (S)-3-Hydroxydodecanoyl-CoA <-> H2O + (2E)-Dodecenoyl-CoA in the cytosol. (S)-3-Hydroxydodecanoyl-CoA hydro-lyase (EC 4.2.1.17), encoded by NC_011144_1_3649514_3651364.
- 2-methyl-3-hydroxy-butyryl-CoA <-> H2O + Tiglyl-CoA in the cytosol. (2S,3S)-3-Hydroxy-2-methylbutanoyl-CoA hydro-liase (EC 4.2.1.17), encoded by NC_011144_1_3649514_3651364.
- H+ + H2O + Tiglyl-CoA <-> 3-Hydroxy-2-methyl-butyryl-CoA in the cytosol. Enoyl-CoA-hydratase-1 (EC 4.2.1.17), encoded by NC_011144_1_3649514_3651364.
- H2O + Methacrylyl-CoA <-> (S)-3-Hydroxyisobutyryl-CoA in the cytosol. (S)-3-Hydroxyisobutyryl-CoA hydro-lyase (EC 4.2.1.17), encoded by NC_011144_1_3649514_3651364.
- (S)-3-Hydroxyhexadecanoyl-CoA <-> H2O + (2E)-Hexadecenoyl-CoA in the cytosol. (S)-3-Hydroxyhexadecanoyl-CoA hydro-lyase (EC 4.2.1.17), encoded by NC_011144_1_3649514_3651364.
- (S)-3-Hydroxytetradecanoyl-CoA <-> H2O + (2E)-Tetradecenoyl-CoA in the cytosol. (S)-3-Hydroxytetradecanoyl-CoA hydro-lyase (EC 4.2.1.17), encoded by NC_011144_1_3649514_3651364.
- (S)-Hydroxydecanoyl-CoA <-> H2O + (2E)-Decenoyl-CoA in the cytosol. (S)-Hydroxydecanoyl-CoA hydro-lyase (EC 4.2.1.17), encoded by NC_011144_1_3649514_3651364.
- (S)-Hydroxyoctanoyl-CoA <-> H2O + (2E)-Octenoyl-CoA in the cytosol. (S)-Hydroxyoctanoyl-CoA hydro-lyase (EC 4.2.1.17), encoded by NC_011144_1_3649514_3651364.
- (S)-Hydroxyhexanoyl-CoA <-> H2O + (2E)-Hexenoyl-CoA in the cytosol. (S)-Hydroxyhexanoyl-CoA hydro-lyase (EC 4.2.1.17), encoded by NC_011144_1_3649514_3651364.
- CoA + 3alpha,7alpha-Dihydroxy-5beta-24-oxocholestanoyl-CoA -> Propionyl-CoA + Chenodeoxyglycocholoyl-CoA in the cytosol. acetyl-CoA C-acyltransferase, putative / 3-ketoacyl-CoA thiolase, putative (EC 2.3.1.9, 2.3.1.16), encoded by NC_011144_1_3651537_3652730 or NC_011144_1_438649_439815.
- H2O + cis-2-Methyl-5-isopropylhexa-2,5-dienoyl-CoA <-> 3-Hydroxy-2,6-dimethyl-5-methylene-heptanoyl-CoA in the cytosol. cis-2-Methyl-5-isopropylhexa-2,5-dienoyl-CoA hydro-lyase (EC 4.2.1.17), encoded by NC_011144_1_3649514_3651364.
- H2O + trans-2-Methyl-5-isopropylhexa-2,5-dienoyl-CoA <-> 3-Hydroxy-2,6-dimethyl-5-methylene-heptanoyl-CoA in the cytosol. trans-2-Methyl-5-isopropylhexa-2,5-dienoyl-CoA hydro-lyase (EC 4.2.1.17), encoded by NC_011144_1_3649514_3651364.
- H2O + 5-Carboxy-2-pentenoyl-CoA <-> H+ + (3S)-3-Hydroxyadipyl-CoA in the cytosol. (3S)-3-hydroxyacyl-CoA hydro-lyase (EC 4.2.1.17), encoded by NC_011144_1_3649514_3651364.
- (S)-3-Hydroxyacyl-CoA <-> H2O + trans-2-Enoyl-CoA in the cytosol. (3S)-3-Hydroxyacyl-CoA hydro-lyase (EC 4.2.1.17), encoded by NC_011144_1_3649514_3651364.
- (R)-3-Hydroxyacyl-CoA <-> H2O + cis-2,3-Dehydroacyl-CoA in the cytosol. (3R)-3-Hydroxyacyl-CoA hydro-lyase (EC 4.2.1.17), encoded by NC_011144_1_3649514_3651364.
- 3-Hydroxy-OPC8-CoA <-> H2O + trans-2-Enoyl-OPC8-CoA in the cytosol. rxn07679 (EC 4.2.1.17), encoded by NC_011144_1_3649514_3651364.
- 3-Hydroxy-OPC6-CoA <-> H2O + trans-2-Enoyl-OPC6-CoA in the cytosol. rxn07683 (EC 4.2.1.17), encoded by NC_011144_1_3649514_3651364.
- 3-Hydroxy-OPC4-CoA <-> H2O + trans-2-Enoyl-OPC4-CoA in the cytosol. rxn07687 (EC 4.2.1.17), encoded by NC_011144_1_3649514_3651364.
- H2O + (2E)-5-Methylhexa-2,4-dienoyl-CoA <-> 3-Hydroxy-5-methylhex-4-enoyl-CoA in the cytosol. 3-hydroxy-5-methylhex-4-enoyl-CoA hydro-lyase (EC 4.2.1.17), encoded by NC_011144_1_3649514_3651364.
- (S)-3-Hydroxyoctadecanoyl-CoA <-> H2O + (2E)-Octadecenoyl-CoA in the cytosol. 3-hydroxyacyl-CoA dehydratase (3-hydroxyoctadecanoyl-CoA) (EC 4.2.1.17), encoded by NC_011144_1_3649514_3651364.
- CoA + 3-Oxostearoyl-CoA -> H+ + Acetyl-CoA + Palmitoyl-CoA in the cytosol. 3-ketoacyl-CoA thiolase (EC 2.3.1.9, 2.3.1.16), encoded by NC_011144_1_3651537_3652730 or NC_011144_1_438649_439815.
- O2 + Palmitoyl-CoA -> H2O2 + (2E)-Hexadecenoyl-CoA in the cytosol. acyl-CoA oxidase (hexadecanoyl-CoA), peroxisomal (EC 1.3.3.6), encoded by NC_011144_1_287125_285953.
- H+ + O2 + strcoa -> H2O2 + (2E)-Octadecenoyl-CoA in the cytosol. acyl-CoA oxidase (octadecanoyl-CoA), peroxisomal (EC 1.3.3.6), encoded by NC_011144_1_287125_285953.
- O2 + Myristoyl-CoA -> H2O2 + (2E)-Tetradecenoyl-CoA in the cytosol. acyl-CoA oxidase (EC 1.3.3.6), encoded by NC_011144_1_287125_285953.
- O2 + Lauroyl-CoA -> H2O2 + (2E)-Dodecenoyl-CoA in the cytosol. acyl-CoA oxidase (dodecanoyl-CoA), peroxisomal (EC 1.3.3.6), encoded by NC_011144_1_287125_285953.
- O2 + Decanoyl-CoA -> H2O2 + (2E)-Decenoyl-CoA in the cytosol. acyl-CoA oxidase (decanoyl-CoA), peroxisomal (EC 1.3.3.6), encoded by NC_011144_1_287125_285953.
- H+ + H2O + Methacrylyl-CoA <-> 3-Hydroxyisobutyryl-CoA in the cytosol. Enoyl-CoA hydratase (EC 4.2.1.17), encoded by NC_011144_1_3649514_3651364.

Genes: NC_011144_1_3651537_3652730, NC_011144_1_438649_439815, NC_011144_1_3649514_3651364, NC_011144_1_287125_285953